Streptomycin biosynthesis in Brucella canis HSK A52141
Subsystem of Path2Models BMID000000141122, a genome-scale metabolic model of Brucella canis HSK A52141. It holds 9 reactions and 16 genes.
The model assigns no subsystems; reactions are grouped by the KEGG pathway of their KEGG reaction, so a group may be only a fragment of its pathway. Arrows are two-way because the pipeline did not curate directions.

1. ATP:D-glucose 6-phosphotransferase (MNXR2720_i), EC 2.7.1.1, 2.7.1.2
   H(+) + beta-D-glucose 6-phosphate(2-) + ADP <=> ATP + D-glucopyranose  (intracellular)
   Genes: BCA52141_II1497

2. dTDP-4-dehydro-6-deoxy-D-glucose 3,5-epimerase (MNXR20325_i), EC 5.1.3.13
   dTDP-4-dehydro-6-deoxy-L-mannose(2-) <=> dTDP-4-dehydro-6-deoxy-alpha-D-glucose  (intracellular)
   Genes: BCA52141_II0568 or MetaCyc_GJV1_2537_MONOMER

3. dTDPglucose 4,6-hydro-lyase (MNXR5009_i), EC 4.2.1.46
   H2O + dTDP-4-dehydro-6-deoxy-alpha-D-glucose <=> dTDP-alpha-D-glucose  (intracellular)
   Genes: BCA52141_II0414 or BCA52141_II1846

4. dTTP:alpha-D-glucose-1-phosphate thymidylyltransferase (MNXR31449_i), EC 2.7.7.24, 2.7.7.33
   H(+) + diphosphate(3-) + dTDP-alpha-D-glucose <=> H(+) + dTTP(3-) + alpha-D-glucose 1-phosphate(2-)  (intracellular)
   Genes: MetaCyc_GJV1_2898_MONOMER

5. alpha-D-Glucose 1-phosphate 1,6-phosphomutase (MNXR53829_i), EC 5.4.2.2, 5.4.2.5
   beta-D-glucose 6-phosphate(2-) <=> alpha-D-glucose 1-phosphate(2-)  (intracellular)
   Genes: BCA52141_I1607

6. myo-Inositol:NAD+ 2-oxidoreductase (MNXR3109_i), EC 1.1.1.18
   H(+) + NADH(2-) + 2,4,6/3,5-pentahydroxycyclohexanone <=> myo-inositol + NAD(+)  (intracellular)
   Genes: BCA52141_II0214

7. 1D-myo-Inositol 3-phosphate phosphohydrolase (MNXR3546_i), EC 3.1.3.25
   H2O + 1D-myo-inositol 3-phosphate(2-) <=> myo-inositol + phosphate  (intracellular)
   Genes: BCA52141_I2459 or BCA52141_II0202 or BCA52141_II0904 or MetaCyc_GJV1_2302_MONOMER or MetaCyc_GJV1_2758_MONOMER or MetaCyc_GJV1_3316_MONOMER or MetaCyc_GJV1_252_MONOMER or MetaCyc_GJV1_1536_MONOMER

8. dTDP-6-deoxy-L-talose:NADP+ 4-oxidoreductase (MNXR19172_i), EC 1.1.1.133, 1.1.1.134
   H(+) + dTDP-4-dehydro-6-deoxy-L-mannose(2-) + NADPH <=> NADP(+) + dTDP-6-deoxy-beta-L-mannose  (intracellular)
   Genes: MetaCyc_GJV1_2537_MONOMER

9. 1D-myo-inositol-3-phosphate lyase (isomerizing) (MNXR60386_i), EC 5.5.1.4
   beta-D-glucose 6-phosphate(2-) <=> 1D-myo-inositol 3-phosphate(2-)  (intracellular)